Phenylalanine, tyrosine and tryptophan biosynthesis - Agrobacterium sp. RAC06
KEGG pathway agc00400
Organism: Agrobacterium sp. RAC06 (Prokaryotes > Bacteria > Alphaproteobacteria > Agrobacterium)
Projected from a reference pathway through KEGG orthologs, so not all of it need apply to this organism.
Class: Metabolism > Amino acid metabolism

Shikimate pathway, phosphoenolpyruvate + erythrose-4P => chorismate (module M00022, complete in this genome)
Step 1: Phosphoenolpyruvate + D-Erythrose 4-phosphate => 2-Dehydro-3-deoxy-D-arabino-heptonate 7-phosphate. Phosphoenolpyruvate + D-Erythrose 4-phosphate + H2O <=> 2-Dehydro-3-deoxy-D-arabino-heptonate 7-phosphate + Orthophosphate (R01826, EC 2.5.1.54). Catalysed by 3-deoxy-7-phosphoheptulonate synthase: BSY240_341.
Step 2: 2-Dehydro-3-deoxy-D-arabino-heptonate 7-phosphate => 3-Dehydroquinate. 2-Dehydro-3-deoxy-D-arabino-heptonate 7-phosphate <=> 3-Dehydroquinate + Orthophosphate (R03083, EC 4.2.3.4). Catalysed by 3-dehydroquinate synthase: aroB (BSY240_3183).
Step 3: 3-Dehydroquinate <=> 3-Dehydroshikimate. 3-Dehydroquinate <=> 3-Dehydroshikimate + H2O (R03084, EC 4.2.1.10). Catalysed by 3-dehydroquinate dehydratase II: aroQ (BSY240_1026).
Step 4: 3-Dehydroshikimate <=> Shikimate. Shikimate + NADP+ <=> 3-Dehydroshikimate + NADPH + H+ (R02413, EC 1.1.1.25). Catalysed by shikimate dehydrogenase: aroE (BSY240_2866).
Step 5: Shikimate => Shikimate 3-phosphate. ATP + Shikimate <=> ADP + Shikimate 3-phosphate (R02412, EC 2.7.1.71). Catalysed by shikimate kinase: BSY240_3182.
Step 6: Shikimate 3-phosphate <=> 5-O-(1-Carboxyvinyl)-3-phosphoshikimate. Phosphoenolpyruvate + Shikimate 3-phosphate <=> Orthophosphate + 5-O-(1-Carboxyvinyl)-3-phosphoshikimate (R03460, EC 2.5.1.19). Catalysed by 3-phosphoshikimate 1-carboxyvinyltransferase: aroA (BSY240_1766).
Step 7: 5-O-(1-Carboxyvinyl)-3-phosphoshikimate => Chorismate. 5-O-(1-Carboxyvinyl)-3-phosphoshikimate <=> Chorismate + Orthophosphate (R01714, EC 4.2.3.5). Catalysed by chorismate synthase: aroC (BSY240_1677).

Tryptophan biosynthesis, chorismate => tryptophan (module M00023, complete in this genome)
Step 1: Chorismate => Anthranilate. Chorismate + Ammonia <=> Anthranilate + Pyruvate + H2O (R00985, EC 4.1.3.27). Catalysed by anthranilate synthase: BSY240_4274. Alternatively: Chorismate + L-Glutamine <=> Anthranilate + Pyruvate + L-Glutamate (R00986, EC 4.1.3.27). Catalysed by anthranilate synthase: BSY240_4274.
Step 2: Anthranilate <=> N-(5-Phospho-D-ribosyl)anthranilate. N-(5-Phospho-D-ribosyl)anthranilate + Diphosphate <=> Anthranilate + 5-Phospho-alpha-D-ribose 1-diphosphate (R01073, EC 2.4.2.18). Catalysed by anthranilate phosphoribosyltransferase: trpD (BSY240_704).
Step 3: N-(5-Phospho-D-ribosyl)anthranilate <=> 1-(2-Carboxyphenylamino)-1-deoxy-D-ribulose 5-phosphate (R03509, EC 5.3.1.24). Catalysed by phosphoribosylanthranilate isomerase: BSY240_2852.
Step 4: 1-(2-Carboxyphenylamino)-1-deoxy-D-ribulose 5-phosphate <=> Indoleglycerol phosphate. 1-(2-Carboxyphenylamino)-1-deoxy-D-ribulose 5-phosphate <=> Indoleglycerol phosphate + CO2 + H2O (R03508, EC 4.1.1.48). Catalysed by indole-3-glycerol phosphate synthase: BSY240_705.
Step 5: Indoleglycerol phosphate <=> L-Tryptophan. L-Serine + Indoleglycerol phosphate <=> L-Tryptophan + D-Glyceraldehyde 3-phosphate + H2O (R02722, EC 4.2.1.20). Catalysed by tryptophan synthase alpha chain: trpA (BSY240_2850); tryptophan synthase beta chain: trpB (BSY240_2851).

Phenylalanine biosynthesis, chorismate => phenylpyruvate => phenylalanine (module M00024, complete in this genome)
Step 1: Chorismate <=> Prephenate (R01715, EC 5.4.99.5). Catalysed by chorismate mutase: BSY240_2927.
Step 2: Prephenate => Phenylpyruvate. Prephenate <=> Phenylpyruvate + H2O + CO2 (R01373, EC 4.2.1.51). Catalysed by prephenate dehydratase: BSY240_2680.
Step 3: Phenylpyruvate <=> L-Phenylalanine. L-Phenylalanine + 2-Oxoglutarate <=> Phenylpyruvate + L-Glutamate (R00694, EC 2.6.1.1, 2.6.1.57, 2.6.1.9). Catalysed by aspartate aminotransferase: BSY240_4392; histidinol-phosphate aminotransferase: BSY240_1322, hisC (BSY240_3057), hisC (BSY240_3198); aromatic-amino-acid transaminase: BSY240_2239.

Tyrosine biosynthesis, chorismate => arogenate => tyrosine (module M00040, complete in this genome)
Step 1: Chorismate <=> Prephenate. Reaction R01715 (BSY240_2927), as in step 1 of module M00024.
Step 2: Prephenate => L-Arogenate. Oxaloacetate + L-Arogenate <=> L-Aspartate + Prephenate (R01731, EC 2.6.1.57). Catalysed by aromatic-amino-acid transaminase: BSY240_2239.
Step 3: L-Arogenate => L-Tyrosine. L-Arogenate + NAD+ <=> L-Tyrosine + CO2 + NADH + H+ (R00732, EC 1.3.1.43). Catalysed by cyclohexadieny/prephenate dehydrogenase: BSY240_3199.

Tyrosine biosynthesis, chorismate => HPP => tyrosine (module M00025, partly present)
Step 1: Chorismate <=> Prephenate. Reaction R01715 (BSY240_2927), as in step 1 of module M00024.
Step 2: Prephenate <=> 3-(4-Hydroxyphenyl)pyruvate. Prephenate + NAD+ <=> 3-(4-Hydroxyphenyl)pyruvate + CO2 + NADH + H+ (R01728, EC 1.3.1.12). Catalysed by cyclohexadieny/prephenate dehydrogenase: BSY240_3199.
Step 3: 3-(4-Hydroxyphenyl)pyruvate <=> L-Tyrosine. L-Tyrosine + 2-Oxoglutarate <=> 3-(4-Hydroxyphenyl)pyruvate + L-Glutamate (R00734, EC 2.6.1.1, 2.6.1.57, 2.6.1.9). Catalysed by aspartate aminotransferase: BSY240_4392; histidinol-phosphate aminotransferase: BSY240_1322, hisC; aromatic-amino-acid transaminase: BSY240_2239.

Further reactions
* L-Arogenate => L-Phenylalanine. L-Arogenate <=> L-Phenylalanine + H2O + CO2 (R00691, EC 4.2.1.51). Catalysed by prephenate dehydratase: BSY240_2680.
* 3-Dehydroshikimate => 3,4-Dihydroxybenzoate. 3-Dehydroshikimate <=> 3,4-Dihydroxybenzoate + H2O (R01627, EC 4.2.1.118). Catalysed by 3-dehydroshikimate dehydratase: BSY240_2610.
* Shikimate <=> 3-Dehydroshikimate. Shikimate + NAD+ <=> 3-Dehydroshikimate + NADH + H+ (R06847, EC 1.1.1.24). Catalysed by quinate/shikimate dehydrogenase (NAD+): BSY240_2611.
* Indoleglycerol phosphate <=> Indole. Indoleglycerol phosphate <=> Indole + D-Glyceraldehyde 3-phosphate (R02340, EC 4.2.1.20). Catalysed by tryptophan synthase alpha chain: trpA; tryptophan synthase beta chain: trpB.
* Indole => L-Tryptophan. L-Serine + Indole <=> L-Tryptophan + H2O (R00674, EC 4.2.1.20). Catalysed by tryptophan synthase alpha chain: trpA; tryptophan synthase beta chain: trpB.
* Quinate <=> 3-Dehydroquinate. Quinate + NAD+ <=> 3-Dehydroquinate + NADH + H+ (R01872, EC 1.1.1.24). Catalysed by quinate/shikimate dehydrogenase (NAD+): BSY240_2611.

Modules complete in this genome
* Shikimate pathway, phosphoenolpyruvate + erythrose-4P => chorismate (M00022)
* Tryptophan biosynthesis, chorismate => tryptophan (M00023)
* Phenylalanine biosynthesis, chorismate => phenylpyruvate => phenylalanine (M00024)
* Tyrosine biosynthesis, chorismate => arogenate => tyrosine (M00040)
